AGORA2 Streptococcus agalactiae GB00922: Tetrahydrobiopterin metabolism
Organism: Streptococcus agalactiae GB00922
4 reactions and 4 genes.

reaction | equation | compartment | EC | gene rule | PMID
GTPCI: GTP Cyclohydrolase I | GTP + H2O → 7,8-dihydroneopterin 3-triphosphate(4-) + Formate + H+ | cytosol | 3.5.4.16 | 1154950.3.1291_1.peg | -
THBPT4ACAMDASE: Tetrahydrobiopterin-4A-Carbinolamine Dehydratase | 4a-hydroxytetrahydrobiopterin → 6,7-dihydrobiopterin + H2O | cytosol | - | WP_000403400.1 | -
DHPR: 6, 7-Dihydropteridine Reductase | 6,7-dihydrobiopterin + H+ + NADH → NAD+ + 5,6,7,8-tetrahydrobiopterin | cytosol | 1.5.1.34 | SAG0359_RS120890 or SAG0359_RS113395 | -
r0398: NADPH:6, 7-Dihydropteridine Oxidoreductase Ec:1.5.1.34 | 6,7-dihydrobiopterin + H+ + NADPH → NADP+ + 5,6,7,8-tetrahydrobiopterin | cytosol | - | SAG0359_RS113395 or SAG0359_RS120890 | -

Genes: SAG0359_RS120890, SAG0359_RS113395, 1154950.3.1291_1.peg, WP_000403400.1